AGORA2 Streptococcus agalactiae BSU92: Transport, extracellular (part 2 of 3)
Organism: Streptococcus agalactiae BSU92
468 reactions and 125 genes.

158. Glucuronate transport in via proton symport Diclofenac Acyl Glucuronide (DCF_GLCt2)
   Diclofenac Acyl Glucuronide [extracellular space] + H+ [extracellular space] => Diclofenac Acyl Glucuronide [cytosol] + H+ [cytosol]

159. beta-glucuronidase reaction product export Diclofenac (DCFte)
   Diclofenac [cytosol] => Diclofenac [extracellular space]

160. Glucuronate transport in via proton symport Di-N-Desethylamiodarone Glucuronide Conjugate (DDEA_Glc) (DDEA_GLCt2)
   Di-N-Desethylamiodarone Glucuronide Conjugate (DDEA_Glc) [extracellular space] + H+ [extracellular space] => Di-N-Desethylamiodarone Glucuronide Conjugate (DDEA_Glc) [cytosol] + H+ [cytosol]

161. beta-glucuronidase reaction product export Di-N-Desethylamiodarone (DDEA) (DDEAte)
   Di-N-Desethylamiodarone (DDEA) [cytosol] => Di-N-Desethylamiodarone (DDEA) [extracellular space]

162. Glucuronate transport in via proton symport Desmethylastemozole Glucuronide (DES_ASTZL_GLCt2)
   Desmethylastemozole Glucuronide [extracellular space] + H+ [extracellular space] => Desmethylastemozole Glucuronide [cytosol] + H+ [cytosol]

163. beta-glucuronidase reaction product export Desmethylastemizole (DES_ASTZLte)
   Desmethylastemizole [cytosol] => Desmethylastemizole [extracellular space]

164. Gemcitabine (2,2-difluorodeoxycytidine) Purine nucleoside ABC transporter (DFDCYTDabc)
   ATP [cytosol] + Gemcitabine [extracellular space] + H2O [cytosol] => ADP [cytosol] + Gemcitabine [cytosol] + H+ [cytosol] + phosphate [cytosol]
   Genes: 1154832.3.1224_23.peg or 1154832.3.1230_22.peg or 1154832.3.1231_23.peg or 1154832.3.1232_24.peg or 1154832.3.1233_25.peg

165. 2,2-Difluorodeoxyuridine export (DFDURIte)
   2,2-Difluorodeoxyuridine [cytosol] => 2,2-Difluorodeoxyuridine [extracellular space]
   Genes: 1154832.3.1224_23.peg or 1154832.3.1230_22.peg or 1154832.3.1231_23.peg or 1154832.3.1232_24.peg or 1154832.3.1233_25.peg

166. Glucuronate transport in via proton symport Digoxin 16-Glucuronide (DIGOXIN_GLCt2)
   Digoxin 16-Glucuronide [extracellular space] + H+ [extracellular space] => Digoxin 16-Glucuronide [cytosol] + H+ [cytosol]

167. beta-glucuronidase reaction product export Digoxin (DIGOXINte)
   Digoxin [cytosol] => Digoxin [extracellular space]

168. Glucuronate transport in via proton symport Deleobuvir Glucuronide (DLB_GLCt2)
   Deleobuvir Glucuronide [extracellular space] + H+ [extracellular space] => Deleobuvir Glucuronide [cytosol] + H+ [cytosol]

169. beta-glucuronidase reaction product export Deleobuvir (DLBte)
   Deleobuvir [cytosol] => Deleobuvir [extracellular space]

170. beta-glucuronidase reaction product export 5-O-Desmethyl Donepezil (DNPZ_5DESte)
   5-O-Desmethyl Donepezil [cytosol] => 5-O-Desmethyl Donepezil [extracellular space]

171. beta-glucuronidase reaction product export 6-O-Desmethyldonepezil (DNPZ_6DESte)
   6-O-Desmethyldonepezil [cytosol] => 6-O-Desmethyldonepezil [extracellular space]

172. Glucuronate transport in via proton symport Donepezil Metabolite M11 (DNPZ_M11t2)
   Donepezil Metabolite M11 [extracellular space] + H+ [extracellular space] => Donepezil Metabolite M11 [cytosol] + H+ [cytosol]

173. Glucuronate transport in via proton symport Donepezil Metabolite M12 (DNPZ_M12t2)
   Donepezil Metabolite M12 [extracellular space] + H+ [extracellular space] => Donepezil Metabolite M12 [cytosol] + H+ [cytosol]

174. Glucuronate transport in via proton symport Donepezil Metabolite M13 (DNPZ_M13t2)
   Donepezil Metabolite M13 [extracellular space] + H+ [extracellular space] => Donepezil Metabolite M13 [cytosol] + H+ [cytosol]

175. Glucuronate transport in via proton symport Donepezil Metabolite M14 (DNPZ_M14t2)
   Donepezil Metabolite M14 [extracellular space] + H+ [extracellular space] => Donepezil Metabolite M14 [cytosol] + H+ [cytosol]

176. beta-glucuronidase reaction product export Donepezil Metabolite M9 (DNPZ_M9te)
   Donepezil Metabolite M9 [cytosol] => Donepezil Metabolite M9 [extracellular space]

177. Glucuronate transport in via proton symport Etravarine Dihydroxylated Glucuronide (DOH_ETR_GLCt2)
   Etravarine Dihydroxylated Glucuronide [extracellular space] + H+ [extracellular space] => Etravarine Dihydroxylated Glucuronide [cytosol] + H+ [cytosol]

178. beta-glucuronidase reaction product export Etravarine Dihydroxylated (M4  M5  M6) (DOH_ETRte)
   Etravarine Dihydroxylated (M4, M5, M6) [cytosol] => Etravarine Dihydroxylated (M4, M5, M6) [extracellular space]

179. Glucuronate transport in via proton symport Dihydroxyvoriconazole Glucuronide (DOH_VCZ_GLCt2)
   Dihydroxyvoriconazole Glucuronide [extracellular space] + H+ [extracellular space] => Dihydroxyvoriconazole Glucuronide [cytosol] + H+ [cytosol]

180. beta-glucuronidase reaction product export Dihydroxyvoriconazole (DOH_VCZte)
   Dihydroxyvoriconazole [cytosol] => Dihydroxyvoriconazole [extracellular space]

181. Deoxyribose transport via ABC system (DRIBabc)
   ATP [cytosol] + 2-deoxy-D-ribose [extracellular space] + H2O [cytosol] => ADP [cytosol] + 2-deoxy-D-ribose [cytosol] + H+ [cytosol] + phosphate [cytosol]
   Genes: SAG0108_RS115080 and SAG0108_RS115075 and SAG0108_RS115085 and SAG0108_RS115090
   MetaNetX MNXR53371

182. Glucuronate transport in via proton symport Dextrorphan O-Glucuronide (DXO_GLCt2)
   Dextrorphan O-Glucuronide [extracellular space] + H+ [extracellular space] => Dextrorphan O-Glucuronide [cytosol] + H+ [cytosol]

183. beta-glucuronidase reaction product export Dextrorphan (DXOte)
   Dextrorphan [cytosol] => Dextrorphan [extracellular space]

184. D-Lactate Transport via Proton Symport (D_LACt2)
   H+ [extracellular space] + D-lactate [extracellular space] <=> H+ [cytosol] + D-lactate [cytosol]
   MetaNetX MNXR97838

185. Glucuronate transport in via proton symport Efavirenz Glucuronide (EFV_GLCt2)
   Efavirenz Glucuronide [extracellular space] + H+ [extracellular space] => Efavirenz Glucuronide [cytosol] + H+ [cytosol]

186. beta-glucuronidase reaction product export Efavirenz (EFVte)
   Efavirenz [cytosol] => Efavirenz [extracellular space]

187. Glucuronate transport in via proton symport Eltrombopag Glucuronide (M2) (ELTR_GLCt2)
   Eltrombopag Glucuronide (M2) [extracellular space] + H+ [extracellular space] => Eltrombopag Glucuronide (M2) [cytosol] + H+ [cytosol]

188. Glucuronate transport in via proton symport Eltrombopag M3 (Glucuronide Conjugate) (ELTR_M3t2)
   Eltrombopag M3 (Glucuronide Conjugate) [extracellular space] + H+ [extracellular space] => Eltrombopag M3 (Glucuronide Conjugate) [cytosol] + H+ [cytosol]

189. Glucuronate transport in via proton symport Eltrombopag M4 (Glucuronide Conjugate) (ELTR_M4t2)
   Eltrombopag M4 (Glucuronide Conjugate) [extracellular space] + H+ [extracellular space] => Eltrombopag M4 (Glucuronide Conjugate) [cytosol] + H+ [cytosol]

190. beta-glucuronidase reaction product export Eltrombopag (ELTRte)
   Eltrombopag [cytosol] => Eltrombopag [extracellular space]

191. beta-glucuronidase reaction product export estradiol (ESTRADIOLte)
   Estradiol c [cytosol] => Estradiol c [extracellular space]

192. beta-glucuronidase reaction product export estriol (ESTRIOLte)
   Estriol c [cytosol] => Estriol c [extracellular space]

193. beta-glucuronidase reaction product export estrone (ESTRONEt)
   Estrone cytosol [cytosol] => Estrone cytosol [extracellular space]

194. ethanol reversible transport via proton symport (ETOHt2r)
   Ethanol [extracellular space] + H+ [extracellular space] <=> Ethanol [cytosol] + H+ [cytosol]

195. Glucuronate transport in via proton symport Ezetimibe Glucuronide (EZTMB_GLCt2)
   Ezetimibe Glucuronide [extracellular space] + H+ [extracellular space] => Ezetimibe Glucuronide [cytosol] + H+ [cytosol]

196. beta-glucuronidase reaction product export Ezetimibe (EZTMBte)
   Ezetimibe [cytosol] => Ezetimibe [extracellular space]

197. iron (II) transport via ABC system (FE2abc)
   ATP [cytosol] + Fe2+ [extracellular space] + H2O [cytosol] => ADP [cytosol] + Fe2+ [cytosol] + H+ [cytosol] + phosphate [cytosol]
   MetaNetX MNXR2211

198. iron (III) transport via ABC system (FE3abc), EC 3.6.3.30
   ATP [cytosol] + Fe3+ [extracellular space] + H2O [cytosol] => ADP [cytosol] + Fe3+ [cytosol] + H+ [cytosol] + phosphate [cytosol]
   MetaNetX MNXR2227

199. Ferrichrome transport via ABC module (FECRMabc)
   ATP [cytosol] + Ferrichrome [extracellular space] + H2O [cytosol] => ADP [cytosol] + Ferrichrome [cytosol] + H+ [cytosol] + phosphate [cytosol]
   Genes: (SAG0108_RS111460 and unknown genes and (SAG0108_RS119680 or SAG0108_RS111470))
   MetaNetX MNXR2233

200. iron (III) dicitrate transport via ABC system (FEDCabc)
   ATP [cytosol] + 2 Citrate [extracellular space] + Fe3+ [extracellular space] + H2O [cytosol] => ADP [cytosol] + 2 Citrate [cytosol] + Fe3+ [cytosol] + H+ [cytosol] + phosphate [cytosol]
   Genes: SAG0108_RS111475
   MetaNetX MNXR2236

201. Folate Transport by ABCa11 (FOLABCCte)
   ATP [cytosol] + Folate [cytosol] + H2O [cytosol] => ADP [cytosol] + Folate [extracellular space] + H+ [cytosol] + phosphate [cytosol]
   Genes: 1154832.3.740_27.peg

202. formate transport via diffusion (FORt)
   Formate [extracellular space] <=> Formate [cytosol]

203. D-fructose transport via PEP:Pyr PTS (FRUpts)
   D-Fructose [extracellular space] + Phosphoenolpyruvate [cytosol] => D-Fructose 1-phosphate [cytosol] + Pyruvate [cytosol]
   Genes: (SAG0108_RS113745 or SAG0108_RS119425) and SAG0108_RS119425 and SAG0108_RS119425 and unknown gene and SAG0108_RS115800
   MetaNetX MNXR82881

204. Glucuronate transport in via proton symport fluvstatin-glucuronide (FVSGLUCt2)
   fluvstatin-glucuronide [extracellular space] + H+ [extracellular space] => fluvstatin-glucuronide [cytosol] + H+ [cytosol]

205. Glucuronate transport in via proton symport des-isopropyl-dihydro-fluvastatin-tetranor-glucuronide (FVSTETGLUt2)
   des-isopropyl-dihydro-fluvastatin-tetranor-glucuronide [extracellular space] + H+ [extracellular space] => des-isopropyl-dihydro-fluvastatin-tetranor-glucuronide [cytosol] + H+ [cytosol]

206. beta-glucuronidase reaction product export des-isopropyl-dihydro-fluvastatin-tetranor (FVSTETte)
   des-isopropyl-dihydro-fluvastatin-tetranor [cytosol] => des-isopropyl-dihydro-fluvastatin-tetranor [extracellular space]

207. beta-glucuronidase reaction product export fluvastatin (FVSte)
   fluvastatin [cytosol] => fluvastatin [extracellular space]

208. Galactitol transport via PEP:Pyr PTS (GALTpts)
   galactitol [extracellular space] + Phosphoenolpyruvate [cytosol] => Galactitol 1-phosphate [cytosol] + Pyruvate [cytosol]
   Genes: unknown genes and SAG0108_RS114075 and SAG0108_RS115800
   MetaNetX MNXR2532

209. D-galactose transport via ABC system (GALabc), EC 3.6.3.17
   ATP [cytosol] + D-Galactose [extracellular space] + H2O [cytosol] => ADP [cytosol] + D-Galactose [cytosol] + H+ [cytosol] + phosphate [cytosol]
   MetaNetX MNXR50923

210. D-glucosamine transport via PEP:Pyr PTS (GAMpts)
   D-Glucosamine [extracellular space] + Phosphoenolpyruvate [cytosol] => D-Glucosamine 6-phosphate [cytosol] + Pyruvate [cytosol]
   Genes: SAG0108_RS115800 and unknown gene
   MetaNetX MNXR2545

211. gbbtn[c] ABC transport (GBBTNabc)
   ATP [cytosol] + gamma-butyrobetaine [extracellular space] + H2O [cytosol] => ADP [cytosol] + gamma-butyrobetaine [cytosol] + H+ [cytosol] + phosphate [cytosol]
   Genes: SAG0108_RS114035 and SAG0108_RS114040 and SAG0108_RS114035
   MetaNetX MNXR93926

212. Glucuronate transport in via proton symport glucuronide-conjugate of 3-methoxy-acetaminophen (GLC3MEACPt2)
   glucuronide-conjugate of 3-methoxy-acetaminophen [extracellular space] + H+ [extracellular space] => glucuronide-conjugate of 3-methoxy-acetaminophen [cytosol] + H+ [cytosol]

213. glucuronate transport in via proton symport (GLCURt2r)
   D-glucuronate [extracellular space] + H+ [extracellular space] <=> D-glucuronate [cytosol] + H+ [cytosol]
   MetaNetX MNXR2684

214. D-glucose transport via ABC system (GLCabc), EC 3.6.3.17
   ATP [cytosol] + D-glucose [extracellular space] + H2O [cytosol] => ADP [cytosol] + D-glucose [cytosol] + H+ [cytosol] + phosphate [cytosol]
   Genes: SAG0108_RS114400
   MetaNetX MNXR93922

215. D-glucose transport via PEP:Pyr PTS (GLCpts)
   D-glucose [extracellular space] + Phosphoenolpyruvate [cytosol] => D-Glucose 6-phosphate [cytosol] + Pyruvate [cytosol]
   Genes: unknown genes and SAG0108_RS115800 and unknown gene) or (SAG0108_RS114575 and SAG0108_RS114575)
   MetaNetX MNXR93928

216. L-glutamine transport via ABC system (GLNabc), EC 3.6.3.21
   ATP [cytosol] + L-glutamine [extracellular space] + H2O [cytosol] => ADP [cytosol] + L-glutamine [cytosol] + H+ [cytosol] + phosphate [cytosol]
   Genes: 1154832.3.1815_24.peg
   MetaNetX MNXR2704

217. Glucuronate transport in via proton symport Galantamine Glucuronide (GLTMN_GLCt2)
   Galantamine Glucuronide [extracellular space] + H+ [extracellular space] => Galantamine Glucuronide [cytosol] + H+ [cytosol]

218. beta-glucuronidase reaction product export Galantamine (GLTMNte)
   Galantamine [cytosol] => Galantamine [extracellular space]

219. L-glutamate transport via proton symport, reversible (GLUt2r)
   L-glutamate [extracellular space] + H+ [extracellular space] <=> L-glutamate [cytosol] + H+ [cytosol]
   MetaNetX MNXR31615

220. Glycyl-L-asparagine transport via ABC system (GLYASNabc)
   ATP [cytosol] + Glycyl-L-asparagine [extracellular space] + H2O [cytosol] => ADP [cytosol] + Glycyl-L-asparagine [cytosol] + H+ [cytosol] + phosphate [cytosol]
   Genes: SAG0108_RS115255 or (SAG0108_RS115245 or SAG0108_RS112690) or (SAG0108_RS112685 or SAG0108_RS115250) or (SAG0108_RS115235 or SAG0108_RS111320)
   MetaNetX MNXR66738

221. Glycyl-L-aspartate transport via ABC system (GLYASPabc)
   ATP [cytosol] + Glycyl-L-aspartate [extracellular space] + H2O [cytosol] => ADP [cytosol] + Glycyl-L-aspartate [cytosol] + H+ [cytosol] + phosphate [cytosol]
   Genes: SAG0108_RS115255 or (SAG0108_RS112690 or SAG0108_RS115245) or (SAG0108_RS112685 or SAG0108_RS115250) or (SAG0108_RS115235 or SAG0108_RS111320)
   MetaNetX MNXR66732

222. Glycine betaine transport via ABC system (GLYBabc)
   ATP [cytosol] + glycine betaine [extracellular space] + H2O [cytosol] => ADP [cytosol] + glycine betaine [cytosol] + H+ [cytosol] + phosphate [cytosol]
   Genes: (SAG0108_RS114035 and SAG0108_RS114040 and SAG0108_RS114035) or SAG0108_RS117855 or SAG0108_RS0110865 or SAG0108_RS114040
   MetaNetX MNXR2744

223. Glycine betaine transport via proton symport, reversible (GLYBt2r)
   glycine betaine [extracellular space] + H+ [extracellular space] <=> glycine betaine [cytosol] + H+ [cytosol]
   Genes: SAG0108_RS112035
   MetaNetX MNXR2745

224. glycerol-3-phosphate transport in via proton symport (GLYC3Pt)
   Glycerol 3-phosphate [extracellular space] + H+ [extracellular space] <=> Glycerol 3-phosphate [cytosol] + H+ [cytosol]
   Genes: SAG0108_RS112355
   MetaNetX MNXR27795

225. Gly-Cys ABC transporter (GLYCYSabc)
   ATP [cytosol] + Gly-Cys [extracellular space] + H2O [cytosol] => ADP [cytosol] + Gly-Cys [cytosol] + H+ [cytosol] + phosphate [cytosol]
   Genes: SAG0108_RS115255 or (SAG0108_RS115245 or SAG0108_RS112690) or (SAG0108_RS115250 or SAG0108_RS112685) or (SAG0108_RS115235 or SAG0108_RS111320)
   MetaNetX MNXR29608

226. Glycerol Transport via Channel (GLYCt)
   Glycerol [cytosol] <=> Glycerol [extracellular space]
   Genes: SAG0108_RS118215 or SAG0108_RS113290 or QOR44_RS01580 [WP_000350763.1]
   MetaNetX MNXR100343

227. Glycyl-L-glutamine transport via ABC system (GLYGLNabc)
   ATP [cytosol] + Glycyl-L-glutamine [extracellular space] + H2O [cytosol] => ADP [cytosol] + Glycyl-L-glutamine [cytosol] + H+ [cytosol] + phosphate [cytosol]
   Genes: SAG0108_RS115255 or (SAG0108_RS115245 or SAG0108_RS112690) or (SAG0108_RS112685 or SAG0108_RS115250) or (SAG0108_RS111320 or SAG0108_RS115235)
   MetaNetX MNXR66739

228. Glycyl-L-glutamate transport via ABC system (GLYGLUabc)
   ATP [cytosol] + Glycyl-L-glutamate [extracellular space] + H2O [cytosol] => ADP [cytosol] + Glycyl-L-glutamate [cytosol] + H+ [cytosol] + phosphate [cytosol]
   Genes: SAG0108_RS115255 or (SAG0108_RS115245 or SAG0108_RS112690) or (SAG0108_RS112685 or SAG0108_RS115250) or (SAG0108_RS115235 or SAG0108_RS111320)
   MetaNetX MNXR66729

229. Transport of Glycylleucine by the Apical Pept1 Amino Acid Transporters (GLYLEUPEPT1tc)
   Glycylleucine [extracellular space] + H+ [extracellular space] => Glycylleucine [cytosol] + H+ [cytosol]
   Genes: SAG0108_RS115255 or (SAG0108_RS115245 or SAG0108_RS112690) or (SAG0108_RS112685 or SAG0108_RS115250) or (SAG0108_RS111320 or SAG0108_RS115235)
   MetaNetX MNXR100350

230. Glycyl-L-methionine transport via ABC system (GLYMETabc)
   ATP [cytosol] + Glycyl-L-methionine [extracellular space] + H2O [cytosol] => ADP [cytosol] + Glycyl-L-methionine [cytosol] + H+ [cytosol] + phosphate [cytosol]
   Genes: SAG0108_RS115255 or (SAG0108_RS112690 or SAG0108_RS115245) or (SAG0108_RS112685 or SAG0108_RS115250) or (SAG0108_RS111320 or SAG0108_RS115235)
   MetaNetX MNXR66730

231. Glycyl-L-phenylalanine transport via ABC system (GLYPHEabc)
   ATP [cytosol] + Glycylphenylalanine [extracellular space] + H2O [cytosol] => ADP [cytosol] + Glycylphenylalanine [cytosol] + H+ [cytosol] + phosphate [cytosol]
   Genes: SAG0108_RS115255 or (SAG0108_RS115245 or SAG0108_RS112690) or (SAG0108_RS112685 or SAG0108_RS115250) or (SAG0108_RS115235 or SAG0108_RS111320)
   MetaNetX MNXR29610

232. Glycyl-L-proline transport via ABC system (GLYPROabc)
   ATP [cytosol] + Glycylproline [extracellular space] + H2O [cytosol] => ADP [cytosol] + Glycylproline [cytosol] + H+ [cytosol] + phosphate [cytosol]
   Genes: SAG0108_RS115255 or (SAG0108_RS115245 or SAG0108_RS112690) or (SAG0108_RS115250 or SAG0108_RS112685) or (SAG0108_RS115235 or SAG0108_RS111320)
   MetaNetX MNXR27780

233. Glycyl-L-tyrosine transport via ABC system (GLYTYRabc)
   ATP [cytosol] + Glycyl-L-tyrosine [extracellular space] + H2O [cytosol] => ADP [cytosol] + Glycyl-L-tyrosine [cytosol] + H+ [cytosol] + phosphate [cytosol]
   Genes: SAG0108_RS115255 or (SAG0108_RS115245 or SAG0108_RS112690) or (SAG0108_RS115250 or SAG0108_RS112685) or (SAG0108_RS111320 or SAG0108_RS115235)
   MetaNetX MNXR29611

234. Glucuronate transport in via proton symport Gemfibrozil 1-O-Beta-Glucuronide (GMFL_GLCt2)
   Gemfibrozil 1-O-Beta-Glucuronide [extracellular space] + H+ [extracellular space] => Gemfibrozil 1-O-Beta-Glucuronide [cytosol] + H+ [cytosol]

235. Glucuronate transport in via proton symport M3 Glucuronide (GMFL_MIII_GLCt2)
   M3 Glucuronide [extracellular space] + H+ [extracellular space] => M3 Glucuronide [cytosol] + H+ [cytosol]

236. beta-glucuronidase reaction product export Gemfibrozil M3 (Benzoic Acid Metabolite) (GMFL_MIIIte)
   Gemfibrozil M3 (Benzoic Acid Metabolite) [cytosol] => Gemfibrozil M3 (Benzoic Acid Metabolite) [extracellular space]

237. Glucuronate transport in via proton symport M2 Glucuronide (GMFL_MII_GLCt2)
   M2 Glucuronide [extracellular space] + H+ [extracellular space] => M2 Glucuronide [cytosol] + H+ [cytosol]

238. beta-glucuronidase reaction product export Gemfibrozil M2 (Benzyl Alcohol Metabolite) (GMFL_MIIte)
   Gemfibrozil M2 (Benzyl Alcohol Metabolite) [cytosol] => Gemfibrozil M2 (Benzyl Alcohol Metabolite) [extracellular space]

239. Glucuronate transport in via proton symport M1 Glucuronide (GMFL_MI_GLCt2)
   M1 Glucuronide [extracellular space] + H+ [extracellular space] => M1 Glucuronide [cytosol] + H+ [cytosol]

240. beta-glucuronidase reaction product export Gemfibrozil M1 (4-Ring Hydroxylated Metabolite) (GMFL_MIte)
   Gemfibrozil M1 (4-Ring Hydroxylated Metabolite) [cytosol] => Gemfibrozil M1 (4-Ring Hydroxylated Metabolite) [extracellular space]

241. beta-glucuronidase reaction product export Gemfibrozil (GMFLte)
   Gemfibrozil [cytosol] => Gemfibrozil [extracellular space]

242. Glucuronate transport in via proton symport glucuronide-thiomethyl-acetaminophen conjugate (GTACMPt2)
   glucuronide-thiomethyl-acetaminophen conjugate [extracellular space] + H+ [extracellular space] => glucuronide-thiomethyl-acetaminophen conjugate [cytosol] + H+ [cytosol]

243. H2O Transport via Diffusion (H2Ot)
   H2O [extracellular space] <=> H2O [cytosol]
   MetaNetX MNXR98641

244. Heme transport via ABC system (HEMEti), EC 3.6.3.41
   ATP [cytosol] + H2O [cytosol] + Protoheme [extracellular space] => ADP [cytosol] + H+ [cytosol] + Protoheme [cytosol] + phosphate [cytosol]
   MetaNetX MNXR76153

245. Transport of L-Histidine by Y+ Transporter (HISCAT1)
   L-histidine [cytosol] <=> L-histidine [extracellular space]
   Genes: 1154832.3.1802_16.peg

246. Hydroxymethylpyrimidine transport via ABC (HMPyrABC)
   4-Amino-5-hydroxymethyl-2-methylpyrimidine [extracellular space] + ATP [cytosol] + H2O [cytosol] => 4-Amino-5-hydroxymethyl-2-methylpyrimidine [cytosol] + ADP [cytosol] + H+ [cytosol] + phosphate [cytosol]
   Genes: 1154832.3.1290.peg

247. Glucuronate transport in via proton symport Hesperetin 3 7-Diglucuronide (HST_37_DIGLCt2)
   H+ [extracellular space] + Hesperetin 3,7-Diglucuronide [extracellular space] => H+ [cytosol] + Hesperetin 3,7-Diglucuronide [cytosol]

248. Glucuronate transport in via proton symport Hesperetin 3-O-Glucuronide 7-Sulfate (HST_3GLC_7St2)
   H+ [extracellular space] + Hesperetin 3-O-Glucuronide 7-Sulfate [extracellular space] => H+ [cytosol] + Hesperetin 3-O-Glucuronide 7-Sulfate [cytosol]

249. beta-glucuronidase reaction product export Hesperetin 3-O-Sulfate (HST_3_Ste)
   Hesperetin 3-O-Sulfate [cytosol] => Hesperetin 3-O-Sulfate [extracellular space]

250. Glucuronate transport in via proton symport Hesperetin 7-O-Glucuronide 3-Sulfate (HST_7GLC_3St2)
   H+ [extracellular space] + Hesperetin 7-O-Glucuronide 3-Sulfate [extracellular space] => H+ [cytosol] + Hesperetin 7-O-Glucuronide 3-Sulfate [cytosol]

251. beta-glucuronidase reaction product export Hesperetin 7-O-Sulfate (HST_7_Ste)
   Hesperetin 7-O-Sulfate [cytosol] => Hesperetin 7-O-Sulfate [extracellular space]

252. beta-glucuronidase reaction product export Hesperetin (HSTte)
   Hesperetin [cytosol] => Hesperetin [extracellular space]

253. Glucuronate transport in via proton symport ibuprofen acyl glucuronide (IBUPGLUCt2)
   H+ [extracellular space] + ibuprofen acyl glucuronide [extracellular space] => H+ [cytosol] + ibuprofen acyl glucuronide [cytosol]

254. beta-glucuronidase reaction product export ibuprofen-S (IBUP_Ste)
   ibuprofen-S [cytosol] => ibuprofen-S [extracellular space]

255. L-isoleucine transport via ABC system (ILEabc)
   ATP [cytosol] + H2O [cytosol] + L-isoleucine [extracellular space] => ADP [cytosol] + H+ [cytosol] + L-isoleucine [cytosol] + phosphate [cytosol]
   Genes: 1154832.3.1716_22.peg or 1154832.3.1717_23.peg or 1154832.3.1718_26.peg or 1154832.3.1719_25.peg or 1154832.3.1720.peg
   MetaNetX MNXR3094

256. Transport of L-Isoleucine  via Diffusion (ILEtec)
   L-isoleucine [extracellular space] <=> L-isoleucine [cytosol]
   Genes: 1154832.3.1320_29.peg
   MetaNetX MNXR100824

257. L isoleucine transport in via proton symport (ILEt2)
   H+ [extracellular space] + L-isoleucine [extracellular space] => H+ [cytosol] + L-isoleucine [cytosol]
   Genes: SAG0108_RS113220 or SAG0108_RS112855

258. Transport of L-Isoleucine  via Sodium Symport (ILEt4)
   L-isoleucine [extracellular space] + Sodium [extracellular space] => L-isoleucine [cytosol] + Sodium [cytosol]
   Genes: 1154832.3.1665_27.peg or 1154832.3.1738_27.peg
   MetaNetX MNXR100823

259. Glucuronate transport in via proton symport Indomethacin Glucuronide (IMN_GLCt2)
   H+ [extracellular space] + Indomethacin Glucuronide [extracellular space] => H+ [cytosol] + Indomethacin Glucuronide [cytosol]

260. beta-glucuronidase reaction product export Indomethacin (IMNte)
   Indomethacin [cytosol] => Indomethacin [extracellular space]

261. Glucuronate transport in via proton symport Indanyl Glucuronide M1 (INV_M1t2)
   H+ [extracellular space] + Indanyl Glucuronide M1 [extracellular space] => H+ [cytosol] + Indanyl Glucuronide M1 [cytosol]

262. beta-glucuronidase reaction product export Indinavir (INVte)
   Indinavir [cytosol] => Indinavir [extracellular space]

263. Glucuronate transport in via proton symport Isosorbide 5-Mononitrate 2-Beta-D-Glucuronide (ISOSORBIDE_5MN_GLCt2)
   H+ [extracellular space] + Isosorbide 5-Mononitrate 2-Beta-D-Glucuronide [extracellular space] => H+ [cytosol] + Isosorbide 5-Mononitrate 2-Beta-D-Glucuronide [cytosol]

264. beta-glucuronidase reaction product export Isosorbide 5-Mononitrate (ISOSORBIDE_5MNte)
   Isosorbide 5-Mononitrate [cytosol] => Isosorbide 5-Mononitrate [extracellular space]

265. Glucuronate transport in via proton symport Ketoprofen Glucuronide (KPROFEN_GLCt2)
   H+ [extracellular space] + Ketoprofen Glucuronide [extracellular space] => H+ [cytosol] + Ketoprofen Glucuronide [cytosol]

266. beta-glucuronidase reaction product export Ketoprofen (2-(3-Benzoylphenyl)Propionic Acid) (KPROFENte)
   Ketoprofen (2-(3-Benzoylphenyl)Propionic Acid) [cytosol] => Ketoprofen (2-(3-Benzoylphenyl)Propionic Acid) [extracellular space]

267. L-leucine transport via ABC system (LEUabc)
   ATP [cytosol] + H2O [cytosol] + L-leucine [extracellular space] => ADP [cytosol] + H+ [cytosol] + L-leucine [cytosol] + phosphate [cytosol]
   Genes: 1154832.3.1716_22.peg or 1154832.3.1717_23.peg or 1154832.3.1718_26.peg or 1154832.3.1719_25.peg or 1154832.3.1720.peg
   MetaNetX MNXR3222

268. L-leucine reversible transport via proton symport (LEUt2r)
   H+ [extracellular space] + L-leucine [extracellular space] <=> H+ [cytosol] + L-leucine [cytosol]
   Genes: SAG0108_RS113220 or SAG0108_RS112855
   MetaNetX MNXR3223

269. Transport of L-Leucine via Sodium Symport (LEUt4)
   L-leucine [extracellular space] + Sodium [extracellular space] => L-leucine [cytosol] + Sodium [cytosol]
   Genes: 1154832.3.1665_27.peg or 1154832.3.1738_27.peg
   MetaNetX MNXR101056

270. beta-glucuronidase reaction product export Losartan-E3174/ losartan-M6 (LST4EXPte)
   Losartan-E3174/ losartan-M6 [cytosol] => Losartan-E3174/ losartan-M6 [extracellular space]

271. Glucuronate transport in via proton symport Losartan-N1-glucuronide (LSTN1GLUCt2)
   H+ [extracellular space] + Losartan-N1-glucuronide [extracellular space] => H+ [cytosol] + Losartan-N1-glucuronide [cytosol]

272. Glucuronate transport in via proton symport Losartan-M4 (glucuronide derivative) (LSTNM4t2)
   H+ [extracellular space] + Losartan-M4 (glucuronide derivative) [extracellular space] => H+ [cytosol] + Losartan-M4 (glucuronide derivative) [cytosol]

273. Glucuronate transport in via proton symport Losartan-N2-glucuronide / Losartan-M7 (LSTNM7t2)
   H+ [extracellular space] + Losartan-N2-glucuronide / Losartan-M7 [extracellular space] => H+ [cytosol] + Losartan-N2-glucuronide / Losartan-M7 [cytosol]

274. beta-glucuronidase reaction product export Losartan (LSTNte)
   Losartan [cytosol] => Losartan [extracellular space]

275. L-lysine reversible transport via proton symport (LYSt2r)
   H+ [extracellular space] + L-lysine [extracellular space] <=> H+ [cytosol] + L-lysine [cytosol]
   Genes: 1154832.3.1258_25.peg
   MetaNetX MNXR3355

276. L-Lactate Reversible Transport via Proton Symport (L_LACt2r)
   H+ [extracellular space] + L-lactate [extracellular space] <=> H+ [cytosol] + L-lactate [cytosol]
   MetaNetX MNXR101277

277. maltohexaose transport via ABC system (MALTHXabc)
   ATP [cytosol] + H2O [cytosol] + Maltohexaose [extracellular space] => ADP [cytosol] + H+ [cytosol] + Maltohexaose [cytosol] + phosphate [cytosol]
   Genes: SAG0108_RS112380 or SAG0108_RS112385 or SAG0108_RS112375
   MetaNetX MNXR55687

278. Maltotriose transport via ABC system (MALTTRabc), EC 3.6.3
   ATP [cytosol] + H2O [cytosol] + maltotriose [extracellular space] => ADP [cytosol] + H+ [cytosol] + maltotriose [cytosol] + phosphate [cytosol]
   Genes: unknown gene and SAG0108_RS112380 and SAG0108_RS112375 and SAG0108_RS112385
   MetaNetX MNXR55689

279. maltose transport via ABC system (MALTabc), EC 3.6.3.19
   ATP [cytosol] + H2O [cytosol] + Maltose [extracellular space] => ADP [cytosol] + H+ [cytosol] + Maltose [cytosol] + phosphate [cytosol]
   Genes: SAG0108_RS114400 or (SAG0108_RS112385 and SAG0108_RS112375 and SAG0108_RS112380)
   MetaNetX MNXR3403

280. maltose transport via PEP:Pyr PTS (MALTpts)
   Maltose [extracellular space] + Phosphoenolpyruvate [cytosol] => Maltose 6-phosphate [cytosol] + Pyruvate [cytosol]
   Genes: SAG0108_RS114575 and SAG0108_RS115800 and SAG0108_RS114575 and unknown gene
   MetaNetX MNXR3404

281. D-mannose transport via PEP:Pyr PTS (MANpts)
   D-Mannose [extracellular space] + Phosphoenolpyruvate [cytosol] => D-Mannose 6-phosphate [cytosol] + Pyruvate [cytosol]
   Genes: (SAG0108_RS116730 or SAG0108_RS114515) or (SAG0108_RS116735 and SAG0108_RS116740 and SAG0108_RS115800 and SAG0108_RS116740 and unknown gene)
   MetaNetX MNXR3429

282. Glucuronate transport in via proton symport Midazolam-glucuronide (MDZGLCt2)
   H+ [extracellular space] + Midazolam-Glucuronide [extracellular space] => H+ [cytosol] + Midazolam-Glucuronide [cytosol]

283. Glucuronate transport in via proton symport Midazolam Glucuronide (MDZ_GLCt2)
   H+ [extracellular space] + Midazolam Glucuronide [extracellular space] => H+ [cytosol] + Midazolam Glucuronide [cytosol]

284. beta-glucuronidase reaction product export Midazolam (MDZte)
   Midazolam [cytosol] => Midazolam [extracellular space]

285. L-methionyl-L-alanine transport via ABC system (METALAabc)
   ATP [cytosol] + H2O [cytosol] + L-methionyl-L-alanine [extracellular space] => ADP [cytosol] + H+ [cytosol] + L-methionyl-L-alanine [cytosol] + phosphate [cytosol]
   Genes: SAG0108_RS115255 or (SAG0108_RS112690 or SAG0108_RS115245) or (SAG0108_RS112685 or SAG0108_RS115250) or (SAG0108_RS115235 or SAG0108_RS111320)
   MetaNetX MNXR79907

286. D-methionine transport via ABC system (METDabc)
   ATP [cytosol] + H2O [cytosol] + D-Methionine [extracellular space] => ADP [cytosol] + H+ [cytosol] + D-Methionine [cytosol] + phosphate [cytosol]
   Genes: (SAG0108_RS116030 or SAG0108_RS113230) and unknown gene and (SAG0108_RS116025 or SAG0108_RS113245 or SAG0108_RS111285)
   MetaNetX MNXR3489

287. L-methionine S-oxide transport via ABC system (METSOX1abc)
   ATP [cytosol] + H2O [cytosol] + L-Methionine Sulfoxide [extracellular space] => ADP [cytosol] + H+ [cytosol] + L-Methionine Sulfoxide [cytosol] + phosphate [cytosol]
   Genes: (SAG0108_RS116030 or SAG0108_RS113230) and unknown gene and (SAG0108_RS113245 or SAG0108_RS116025 or SAG0108_RS111285)
   MetaNetX MNXR3496

288. L-methionine R-oxide transport via ABC system (METSOX2abc)
   ATP [cytosol] + H2O [cytosol] + L-methionine-R-sulfoxide [extracellular space] => ADP [cytosol] + H+ [cytosol] + L-methionine-R-sulfoxide [cytosol] + phosphate [cytosol]
   Genes: (SAG0108_RS116030 or SAG0108_RS113230) and unknown gene and (SAG0108_RS111285 or SAG0108_RS116025 or SAG0108_RS113245)
   MetaNetX MNXR27805

289. L-methionine transport via ABC system (METabc)
   ATP [cytosol] + H2O [cytosol] + L-methionine [extracellular space] => ADP [cytosol] + H+ [cytosol] + L-methionine [cytosol] + phosphate [cytosol]
   Genes: 1154832.3.1662_23.peg or 1154832.3.1667_26.peg or 1154832.3.1668_27.peg or 1154832.3.1669_28.peg or 1154832.3.610_23.peg or 1154832.3.628_23.peg
   MetaNetX MNXR3503

290. Glucuronate transport in via proton symport Misonidazole Glucuronide (MISO_GLCt2)
   H+ [extracellular space] + Misonidazole Glucuronide [extracellular space] => H+ [cytosol] + Misonidazole Glucuronide [cytosol]

291. beta-glucuronidase reaction product export Misonidazole (MISOte)
   Misonidazole [cytosol] => Misonidazole [extracellular space]

292. Menaquinone secretion (menaquinone 7) (MK7te)
   Menaquinone 7 [extracellular space] => Menaquinone 7 [cytosol]
   MetaNetX MNXR80882

293. mannitol transport via PEP:Pyr PTS (MNLpts)
   D-Mannitol [extracellular space] + Phosphoenolpyruvate [cytosol] => D-Mannitol 1-phosphate [cytosol] + Pyruvate [cytosol]
   Genes: unknown genes and SAG0108_RS115800 and unknown gene
   MetaNetX MNXR38088

294. manganese transport via ABC system (MNabc), EC 3.6.3.35
   ATP [cytosol] + H2O [cytosol] + Mn2+ [extracellular space] => ADP [cytosol] + H+ [cytosol] + Mn2+ [cytosol] + phosphate [cytosol]
   Genes: SAG0108_RS112755 and SAG0108_RS112750 and SAG0108_RS112760 and unknown gene
   MetaNetX MNXR19986

295. manganese transport in via proton symport (MNt2)
   H+ [extracellular space] + Mn2+ [extracellular space] => H+ [cytosol] + Mn2+ [cytosol]
   Genes: SAG0108_RS116175
   MetaNetX MNXR69476

296. Glucuronate transport in via proton symport Morphine 3-Glucuronide (MRPHN_3GLCt2)
   H+ [extracellular space] + Morphine 3-Glucuronide [extracellular space] => H+ [cytosol] + Morphine 3-Glucuronide [cytosol]

297. Glucuronate transport in via proton symport Morphine 6-Glucuronide (MRPHN_6GLCt2)
   H+ [extracellular space] + Morphine 6-Glucuronide [extracellular space] => H+ [cytosol] + Morphine 6-Glucuronide [cytosol]

298. beta-glucuronidase reaction product export Morphine (MRPHNte)
   Morphine [cytosol] => Morphine [extracellular space]

299. Glucuronate transport in via proton symport Metronidazole Beta-D-Glucuronide (MTZ_GLCt2)
   H+ [extracellular space] + Metronidazole Beta-D-Glucuronide [extracellular space] => H+ [cytosol] + Metronidazole Beta-D-Glucuronide [cytosol]

300. beta-glucuronidase reaction product export Metronidazole (MTZte)
   Metronidazole [cytosol] => Metronidazole [extracellular space]

301. Nicotinic acid transport in via ABC transporter (NACabc)
   ATP [cytosol] + H2O [cytosol] + Nicotinate [extracellular space] => ADP [cytosol] + H+ [cytosol] + Nicotinate [cytosol] + phosphate [cytosol]
   Genes: 1154832.3.1697.peg

302. Sodium Proton Antiporter (H:Na Is 1:1) (NAt3_1)
   H+ [extracellular space] + Sodium [cytosol] <=> H+ [cytosol] + Sodium [extracellular space]
   Genes: (SAG0108_RS114225 or SAG0108_RS115260) or (unknown gene and (SAG0108_RS114225 or SAG0108_RS115260))
   MetaNetX MNXR101803

303. Transport of Ammonium ion (NH4tb), EC 3.2.1.18
   Ammonium [extracellular space] <=> Ammonium [cytosol]
   MetaNetX MNXR82602

304. Glucuronate transport in via proton symport Nisoldipine (M5) Glucuronide (NSLDP_M5_GLCt2)
   H+ [extracellular space] + Nisoldipine (M5) Glucuronide [extracellular space] => H+ [cytosol] + Nisoldipine (M5) Glucuronide [cytosol]